# Styrene degradation - Streptococcus suis D9 (serotype 7)
KEGG pathway ssq00643
Organism: Streptococcus suis D9 (serotype 7) (Prokaryotes > Bacteria > Bacilli > Streptococcus)
The steps and any description are KEGG's general ones. This genome's genes are matched to them by orthology.
Class: Metabolism > Xenobiotics biodegradation and metabolism

## Reactions
* Acrylamide => Acrylic acid. Acrylic acid + Ammonia <=> Acrylamide + H2O (R05551, EC 3.5.1.4). Catalysed by amidase: SSUD9_0333.
* 2-Phenylacetamide => Phenylacetic acid. 2-Phenylacetamide + H2O <=> Phenylacetic acid + Ammonia (R02540, EC 3.5.1.4). Catalysed by amidase: SSUD9_0333.
